One subsystem of Path2Models BMID000000141999, a genome-scale metabolic model of Pseudomonas stutzeri (strain A1501): 1 reaction and 4 genes.
The model assigns no subsystems; reactions are grouped by the KEGG pathway of their KEGG reaction, so a group may be only a fragment of its pathway. Arrows are two-way because the pipeline did not curate directions.

1. Acetyl-CoA:carbon-dioxide ligase (ADP-forming), EC 6.4.1.2
   H(+) + malonyl-CoA(5-) + ADP + phosphate <=> acetyl-CoA(4-) + ATP + bicarbonate  (intracellular)
   Genes: PST_1553 or PST_1780 or PST_3273 or PST_3274

Genes: PST_1553, PST_1780, PST_3273, PST_3274

Subsystem: Tetracycline biosynthesis